# Metabolic pathways - Catellatospora sp. IY07-71 (part 4 of 8)
KEGG pathway cati01100
Organism: Catellatospora sp. IY07-71 (Prokaryotes > Bacteria > Actinomycetota > Catellatospora)
Derived from the reference map by orthology, which does not show that the pathway is active here.

Tryptophan metabolism, tryptophan => kynurenine => 2-aminomuconate (module M00038, partly present):
6. 2-Amino-3-carboxymuconate semialdehyde <=> 2-Aminomuconate semialdehyde. 2-Amino-3-carboxymuconate semialdehyde <=> 2-Aminomuconate semialdehyde + CO2 (R04323, EC 4.1.1.45). Catalysed by aminocarboxymuconate-semialdehyde decarboxylase: CS0771_01230.
7. 2-Aminomuconate semialdehyde <=> 2-Aminomuconate. 2-Aminomuconate semialdehyde + NAD+ + H2O <=> 2-Aminomuconate + H+ + NADH (R03889, EC 1.2.1.32). Catalysed by aminomuconate-semialdehyde/2-hydroxymuconate-6-semialdehyde dehydrogenase: CS0771_01300.

F420 biosynthesis, archaea (module M00378, partly present):
1. 5-Amino-6-(1-D-ribitylamino)uracil <=> 5-Amino-5-(4-hydroxybenzyl)-6-(D-ribitylimino)-5,6-dihydrouracil. 5-Amino-6-(1-D-ribitylamino)uracil + L-Tyrosine + S-Adenosyl-L-methionine <=> 5-Amino-5-(4-hydroxybenzyl)-6-(D-ribitylimino)-5,6-dihydrouracil + Iminoglycine + L-Methionine + 5'-Deoxyadenosine (R12161, EC 2.5.1.147). Catalysed by FO synthase: fbiC (CS0771_04600).
2. 5-Amino-5-(4-hydroxybenzyl)-6-(D-ribitylimino)-5,6-dihydrouracil <=> 7,8-Didemethyl-8-hydroxy-5-deazariboflavin. 5-Amino-5-(4-hydroxybenzyl)-6-(D-ribitylimino)-5,6-dihydrouracil + S-Adenosyl-L-methionine <=> 7,8-Didemethyl-8-hydroxy-5-deazariboflavin + Ammonia + L-Methionine + 5'-Deoxyadenosine (R12162, EC 4.3.1.32). Catalysed by FO synthase: fbiC.
3. New starting compound: (2S)-2-Phospholactate <=> (2S)-Lactyl-2-diphospho-5'-guanosine. (2S)-2-Phospholactate + GTP <=> (2S)-Lactyl-2-diphospho-5'-guanosine + Diphosphate (R09397, EC 2.7.7.68). Catalysed by 2-phospho-L-lactate/phosphoenolpyruvate guanylyltransferase: cofC (CS0771_23100).
4. (2S)-Lactyl-2-diphospho-5'-guanosine + 7,8-Didemethyl-8-hydroxy-5-deazariboflavin <=> Coenzyme F420-0. 7,8-Didemethyl-8-hydroxy-5-deazariboflavin + (2S)-Lactyl-2-diphospho-5'-guanosine <=> Coenzyme F420-0 + GMP (R09398, EC 2.7.8.28). Catalysed by LPPG:FO 2-phospho-L-lactate transferase: cofD (CS0771_04610).
5. Coenzyme F420-0 <=> Coenzyme F420-1. Coenzyme F420-0 + GTP + L-Glutamate <=> Coenzyme F420-1 + GDP + Orthophosphate (R09399, EC 6.3.2.31). Catalysed by coenzyme F420-0:L-glutamate ligase / coenzyme F420-1:gamma-L-glutamate ligase: CS0771_04620.
6. Coenzyme F420-1 <=> Coenzyme F420. Coenzyme F420-1 + GTP + L-Glutamate <=> Coenzyme F420 + GDP + Orthophosphate (R09400, EC 6.3.2.34). Catalysed by coenzyme F420-0:L-glutamate ligase / coenzyme F420-1:gamma-L-glutamate ligase: CS0771_04620.

Phenylacetate degradation, phenylaxetate => acetyl-CoA/succinyl-CoA (module M00878, partly present):
1. Phenylacetic acid <=> Phenylacetyl-CoA. Reaction R02539. No gene is listed for this step.
2. Phenylacetyl-CoA <=> 2-(1,2-Epoxy-1,2-dihydrophenyl)acetyl-CoA. Phenylacetyl-CoA + Oxygen + NADPH + H+ <=> 2-(1,2-Epoxy-1,2-dihydrophenyl)acetyl-CoA + H2O + NADP+ (R09838, EC 1.14.13.149). Catalysed by ring-1,2-phenylacetyl-CoA epoxidase subunit PaaA: paaA (CS0771_16110), CS0771_54710; ring-1,2-phenylacetyl-CoA epoxidase subunit PaaB: paaB (CS0771_16120); ring-1,2-phenylacetyl-CoA epoxidase subunit PaaC: paaC (CS0771_16130); ring-1,2-phenylacetyl-CoA epoxidase subunit PaaD: CS0771_16140; ring-1,2-phenylacetyl-CoA epoxidase subunit PaaE: CS0771_16150.
3. 2-(1,2-Epoxy-1,2-dihydrophenyl)acetyl-CoA <=> 2-Oxepin-2(3H)-ylideneacetyl-CoA (R09837, EC 5.3.3.18). Catalysed by 2-(1,2-epoxy-1,2-dihydrophenyl)acetyl-CoA isomerase: paaG_2 (CS0771_08280).
4. 2-Oxepin-2(3H)-ylideneacetyl-CoA <=> 3-Oxo-5,6-dehydrosuberyl-CoA semialdehyde. Reaction R09836. No gene is listed for this step.
5. 3-Oxo-5,6-dehydrosuberyl-CoA semialdehyde <=> 3-Oxo-5,6-dehydrosuberyl-CoA. Reaction R09820. No gene is listed for this step.
6. 3-Oxo-5,6-dehydrosuberyl-CoA <=> 5-Carboxy-2-pentenoyl-CoA. 3-Oxo-5,6-dehydrosuberyl-CoA + CoA <=> 5-Carboxy-2-pentenoyl-CoA + Acetyl-CoA (R09839, EC 2.3.1.223). Catalysed by 2-(1,2-epoxy-1,2-dihydrophenyl)acetyl-CoA isomerase: paaG_2.
7. 5-Carboxy-2-pentenoyl-CoA <=> (3S)-3-Hydroxyadipyl-CoA. 5-Carboxy-2-pentenoyl-CoA + H2O <=> (3S)-3-Hydroxyadipyl-CoA (R06942, EC 4.2.1.17). Catalysed by enoyl-CoA hydratase: CS0771_22220.
8. (3S)-3-Hydroxyadipyl-CoA <=> 3-Oxoadipyl-CoA. (3S)-3-Hydroxyadipyl-CoA + NAD+ <=> 3-Oxoadipyl-CoA + NADH + H+ (R06941, EC 1.1.1.157). Catalysed by 3-hydroxybutyryl-CoA dehydrogenase: CS0771_21770, paaH (CS0771_21920).
9. 3-Oxoadipyl-CoA <=> Succinyl-CoA. Succinyl-CoA + Acetyl-CoA <=> CoA + 3-Oxoadipyl-CoA (R00829, EC 2.3.1.16). Catalysed by acetyl-CoA acyltransferase: fadA_2, fadA_3.

Thiamine biosynthesis, prokaryotes, AIR (+ DXP/glycine) => TMP/TPP (module M00895, partly present):
1. Sulfur-carrier protein <=> Adenylyl-[sulfur-carrier protein]. Reaction R07459. No gene is listed for this step.
2. Adenylyl-[sulfur-carrier protein] <=> Thiocarboxy-[sulfur-carrier protein]. Reaction R07461. No gene is listed for this step.
3. New starting compound: Glycine <=> Iminoglycine. Glycine + Oxygen <=> Iminoglycine + Hydrogen peroxide (R07463, EC 1.4.3.19). Catalysed by glycine oxidase: thiO (CS0771_06830).
4. 1-Deoxy-D-xylulose 5-phosphate + Iminoglycine + Thiocarboxy-[sulfur-carrier protein] <=> 2-[(2R,5Z)-2-Carboxy-4-methylthiazol-5(2H)-ylidene]ethyl phosphate. 1-Deoxy-D-xylulose 5-phosphate + Iminoglycine + Thiocarboxy-[sulfur-carrier protein] <=> 2-[(2R,5Z)-2-Carboxy-4-methylthiazol-5(2H)-ylidene]ethyl phosphate + Sulfur-carrier protein + 2 H2O (R10247, EC 2.8.1.10). Catalysed by thiazole synthase: thiG (CS0771_06810).
5. 2-[(2R,5Z)-2-Carboxy-4-methylthiazol-5(2H)-ylidene]ethyl phosphate <=> 2-(2-Carboxy-4-methylthiazol-5-yl)ethyl phosphate. Reaction R09977. No gene is listed for this step.
6. New starting compound: Aminoimidazole ribotide <=> 4-Amino-2-methyl-5-(phosphooxymethyl)pyrimidine. Aminoimidazole ribotide + S-Adenosyl-L-methionine <=> 4-Amino-2-methyl-5-(phosphooxymethyl)pyrimidine + 5'-Deoxyadenosine + L-Methionine + Formate + CO (R03472, EC 4.1.99.17). Catalysed by phosphomethylpyrimidine synthase: thiC (CS0771_06780).
7. 4-Amino-2-methyl-5-(phosphooxymethyl)pyrimidine <=> 4-Amino-5-hydroxymethyl-2-methylpyrimidine diphosphate. ATP + 4-Amino-2-methyl-5-(phosphooxymethyl)pyrimidine <=> ADP + 4-Amino-5-hydroxymethyl-2-methylpyrimidine diphosphate (R04509, EC 2.7.4.7). Catalysed by hydroxymethylpyrimidine/phosphomethylpyrimidine kinase: thiD (CS0771_06790).
8. 4-Amino-5-hydroxymethyl-2-methylpyrimidine diphosphate + 2-(2-Carboxy-4-methylthiazol-5-yl)ethyl phosphate <=> Thiamin monophosphate. 4-Amino-5-hydroxymethyl-2-methylpyrimidine diphosphate + 2-(2-Carboxy-4-methylthiazol-5-yl)ethyl phosphate <=> Thiamin monophosphate + Diphosphate + CO2 (R10712, EC 2.5.1.3). Catalysed by thiamine-phosphate pyrophosphorylase: thiE_1 (CS0771_06800), thiE_2 (CS0771_06840).
9. Thiamin monophosphate <=> Thiamin diphosphate. ATP + Thiamin monophosphate <=> ADP + Thiamin diphosphate (R00617, EC 2.7.4.16). Catalysed by thiamine-monophosphate kinase: thiL (CS0771_23180).

Trans-cinnamate degradation, trans-cinnamate => acetyl-CoA (module M00545, partly present):
1. trans-Cinnamate <=> cis-3-(3-Carboxyethenyl)-3,5-cyclohexadiene-1,2-diol. trans-Cinnamate + Oxygen + NADH + H+ <=> cis-3-(3-Carboxyethenyl)-3,5-cyclohexadiene-1,2-diol + NAD+ (R06783, EC 1.14.12.19). Catalysed by 3-phenylpropionate/trans-cinnamate dioxygenase ferredoxin reductase component: CS0771_27020; 3-phenylpropionate/trans-cinnamate dioxygenase ferredoxin component: CS0771_72000.
2. cis-3-(3-Carboxyethenyl)-3,5-cyclohexadiene-1,2-diol <=> trans-2,3-Dihydroxycinnamate. Reaction R06785. No gene is listed for this step.
3. From the substrate of step 1: trans-Cinnamate <=> trans-3-Hydroxycinnamate. Reaction R06781. No gene is listed for this step.
4. trans-3-Hydroxycinnamate <=> trans-2,3-Dihydroxycinnamate. trans-3-Hydroxycinnamate + Oxygen + NADH + H+ <=> trans-2,3-Dihydroxycinnamate + H2O + NAD+ (R06787, EC 1.14.13.127). Catalysed by 3-(3-hydroxy-phenyl)propionate hydroxylase: mhpA_1 (CS0771_33360), mhpA_2 (CS0771_46170).
5. trans-2,3-Dihydroxycinnamate <=> 2-Hydroxy-6-ketononatrienedioate. Reaction R06788. No gene is listed for this step.
6. 2-Hydroxy-6-ketononatrienedioate <=> 2-Hydroxy-2,4-pentadienoate. Reaction R06789. No gene is listed for this step.
7. 2-Hydroxy-2,4-pentadienoate <=> 4-Hydroxy-2-oxopentanoate. 2-Hydroxy-2,4-pentadienoate + H2O <=> 4-Hydroxy-2-oxopentanoate (R02601, EC 4.2.1.80). Catalysed by 2-keto-4-pentenoate hydratase: mhpD (CS0771_01290).
8. 4-Hydroxy-2-oxopentanoate <=> Acetaldehyde. Acetaldehyde + Pyruvate <=> 4-Hydroxy-2-oxopentanoate (R00750, EC 4.1.3.39). Catalysed by 4-hydroxy 2-oxovalerate aldolase: CS0771_01270.
9. Acetaldehyde <=> Acetyl-CoA. Acetaldehyde + CoA + NAD+ <=> Acetyl-CoA + NADH + H+ (R00228, EC 1.2.1.10). Catalysed by acetaldehyde dehydrogenase: CS0771_01280.

Pyrimidine degradation, uracil => beta-alanine, thymine => 3-aminoisobutanoate (module M00046, partly present):
1. Uracil <=> 5,6-Dihydrouracil. Reaction R00978 or R00977. No gene is listed for this step.
2. 5,6-Dihydrouracil <=> 3-Ureidopropionate. 5,6-Dihydrouracil + H2O <=> 3-Ureidopropionate (R02269, EC 3.5.2.2). Catalysed by dihydropyrimidinase: hydA (CS0771_67580).
3. 3-Ureidopropionate <=> beta-Alanine. 3-Ureidopropionate + H2O <=> beta-Alanine + CO2 + Ammonia (R00905, EC 3.5.1.6). Catalysed by beta-ureidopropionase: CS0771_67570; beta-ureidopropionase / N-carbamoyl-L-amino-acid hydrolase: CS0771_03690.
4. New starting compound: Thymine <=> (R)-5,6-Dihydrothymine. Reaction R01415 or R11026. No gene is listed for this step.
5. (R)-5,6-Dihydrothymine <=> (R)-3-Ureidoisobutyrate. (R)-5,6-Dihydrothymine + H2O <=> (R)-3-Ureidoisobutyrate (R03055, EC 3.5.2.2). Catalysed by dihydropyrimidinase: hydA.
6. (R)-3-Ureidoisobutyrate <=> (R)-3-Amino-2-methylpropanoate. (R)-3-Ureidoisobutyrate + H2O <=> (R)-3-Amino-2-methylpropanoate + CO2 + Ammonia (R04666, EC 3.5.1.6). Catalysed by beta-ureidopropionase: CS0771_67570; beta-ureidopropionase / N-carbamoyl-L-amino-acid hydrolase: CS0771_03690.

Tyrosine degradation, tyrosine => homogentisate (module M00044, partly present):
1. L-Tyrosine <=> 3-(4-Hydroxyphenyl)pyruvate. L-Tyrosine + 2-Oxoglutarate <=> 3-(4-Hydroxyphenyl)pyruvate + L-Glutamate (R00734, EC 2.6.1.9). Catalysed by histidinol-phosphate aminotransferase: CS0771_08940, hisC_1, hisC_2.
2. 3-(4-Hydroxyphenyl)pyruvate <=> Homogentisate. 3-(4-Hydroxyphenyl)pyruvate + Oxygen <=> Homogentisate + CO2 (R02521, EC 1.13.11.27). Catalysed by 4-hydroxyphenylpyruvate dioxygenase: CS0771_09990.
3. Homogentisate <=> 4-Maleylacetoacetate. Homogentisate + Oxygen <=> 4-Maleylacetoacetate (R02519, EC 1.13.11.5). Catalysed by homogentisate 1,2-dioxygenase: hmgA (CS0771_10090).
4. 4-Maleylacetoacetate <=> 4-Fumarylacetoacetate. Reaction R03181. No gene is listed for this step.
5. 4-Fumarylacetoacetate <=> Acetoacetate + Fumarate. Acetoacetate + Fumarate <=> 4-Fumarylacetoacetate + H2O (R01364, EC 3.7.1.2). Catalysed by fumarylacetoacetase: CS0771_10070.

Assimilatory sulfate reduction, sulfate => H2S (module M00176, partly present):
1. Sulfate <=> Adenylyl sulfate. ATP + Sulfate <=> Diphosphate + Adenylyl sulfate (R00529, EC 2.7.7.4). Catalysed by sulfate adenylyltransferase subunit 1: CS0771_10120, CS0771_18140; sulfate adenylyltransferase subunit 2: CS0771_10110, CS0771_18130; sulfate adenylyltransferase: CS0771_05650.
2. Adenylyl sulfate <=> 3'-Phosphoadenylyl sulfate. Reaction R00509. No gene is listed for this step.
3. 3'-Phosphoadenylyl sulfate <=> Sulfite. Thioredoxin + 3'-Phosphoadenylyl sulfate <=> Thioredoxin disulfide + Sulfite + Adenosine 3',5'-bisphosphate (R02021, EC 1.8.4.8). Catalysed by phosphoadenosine phosphosulfate reductase: cysH (CS0771_20610).
4. Sulfite <=> Hydrogen sulfide. Hydrogen sulfide + 3 NADP+ + 3 H2O <=> Sulfite + 3 NADPH + 3 H+ (R00858, EC 1.8.1.2). Catalysed by sulfite reductase (NADPH) flavoprotein alpha-component: CS0771_49170. Alternatively: Hydrogen sulfide + 6 Oxidized ferredoxin + 3 H2O <=> Sulfite + 6 Reduced ferredoxin + 6 H+ (R00859, EC 1.8.7.1). Catalysed by sulfite reductase (ferredoxin): nirA (CS0771_20590).

Ergothioneine biosynthesis, bacteria, histidine => ergothioneine (module M01062, partly present):
1. L-Glutamate + L-Cysteine <=> gamma-L-Glutamyl-L-cysteine. ATP + L-Glutamate + L-Cysteine <=> ADP + Orthophosphate + gamma-L-Glutamyl-L-cysteine (R00894, EC 6.3.2.2). Catalysed by glutamate---cysteine ligase: gshA (CS0771_27240).
2. New starting compound: L-Histidine <=> Hercynine. L-Histidine + 3 S-Adenosyl-L-methionine + H+ <=> Hercynine + 3 S-Adenosyl-L-homocysteine (R01169, EC 2.1.1.44). Catalysed by L-histidine Nalpha-methyltransferase: egtD (CS0771_27270).
3. gamma-L-Glutamyl-L-cysteine + Hercynine <=> gamma-L-Glutamyl-S-(hercyn-2-yl)-L-cysteine S-oxide. Hercynine + gamma-L-Glutamyl-L-cysteine + Oxygen <=> gamma-L-Glutamyl-S-(hercyn-2-yl)-L-cysteine S-oxide + H2O (R11013, EC 1.14.99.50). Catalysed by gamma-glutamyl hercynylcysteine S-oxide synthase: egtB (CS0771_27250).
4. gamma-L-Glutamyl-S-(hercyn-2-yl)-L-cysteine S-oxide <=> S-(Hercyn-2-yl)-L-cysteine S-oxide. gamma-L-Glutamyl-S-(hercyn-2-yl)-L-cysteine S-oxide + H2O <=> S-(Hercyn-2-yl)-L-cysteine S-oxide + L-Glutamate (R11021, EC 3.5.1.118). Catalysed by gamma-glutamyl hercynylcysteine S-oxide hydrolase: egtC (CS0771_27260).
5. S-(Hercyn-2-yl)-L-cysteine S-oxide <=> Ergothioneine. Reaction R11023. No gene is listed for this step.

Phenylalanine biosynthesis, chorismate => phenylpyruvate => phenylalanine (module M00024, partly present):
1. Chorismate <=> Prephenate (R01715, EC 5.4.99.5). Catalysed by chorismate mutase: CS0771_06080; chorismate mutase: CS0771_62990.
2. Prephenate <=> Phenylpyruvate. Prephenate <=> Phenylpyruvate + H2O + CO2 (R01373, EC 4.2.1.51). Catalysed by prephenate dehydratase: CS0771_13910.
3. Phenylpyruvate <=> L-Phenylalanine. L-Phenylalanine + 2-Oxoglutarate <=> Phenylpyruvate + L-Glutamate (R00694, EC 2.6.1.9). Catalysed by histidinol-phosphate aminotransferase: CS0771_08940, hisC_1, hisC_2.

GABA (gamma-Aminobutyrate) shunt (module M00027, partly present):
1. L-Glutamate <=> 4-Aminobutanoate. Reaction R00261. No gene is listed for this step.
2. 4-Aminobutanoate <=> Succinate semialdehyde. 4-Aminobutanoate + 2-Oxoglutarate <=> Succinate semialdehyde + L-Glutamate (R01648, EC 2.6.1.19). Catalysed by 4-aminobutyrate aminotransferase: CS0771_71350; 4-aminobutyrate aminotransferase / (S)-3-amino-2-methylpropionate transaminase / 5-aminovalerate transaminase: gabT (CS0771_04450).
3. Succinate semialdehyde <=> Succinate. Succinate semialdehyde + NAD+ + H2O <=> Succinate + NADH + H+ (R00713, EC 1.2.1.16). Catalysed by succinate-semialdehyde dehydrogenase / glutarate-semialdehyde dehydrogenase: gabD2 (CS0771_62360). Alternatively: Succinate semialdehyde + NADP+ + H2O <=> Succinate + NADPH + H+ (R00714, EC 1.2.1.16, 1.2.1.79). Catalysed by succinate-semialdehyde dehydrogenase / glutarate-semialdehyde dehydrogenase: gabD2.

ADP-LDmanHep biosynthesis, sedoheptulose-7P => ADP-LDmanHep (module M00064, partly present):
1. Sedoheptulose 7-phosphate <=> D-glycero-beta-D-manno-Heptose 7-phosphate (R05645, EC 5.3.1.28). Catalysed by D-sedoheptulose 7-phosphate isomerase: gmhA_1 (CS0771_59060), gmhA_2 (CS0771_67130), gmhA_3 (CS0771_67150).
2. D-glycero-beta-D-manno-Heptose 7-phosphate <=> D-glycero-beta-D-manno-Heptose 1,7-bisphosphate. ATP + D-glycero-beta-D-manno-Heptose 7-phosphate <=> ADP + D-glycero-beta-D-manno-Heptose 1,7-bisphosphate (R05646, EC 2.7.1.167). Catalysed by D-beta-D-heptose 7-phosphate kinase / D-beta-D-heptose 1-phosphate adenosyltransferase: CS0771_59070.
3. D-glycero-beta-D-manno-Heptose 1,7-bisphosphate <=> D-glycero-beta-D-manno-Heptose 1-phosphate. Reaction R05647. No gene is listed for this step.
4. D-glycero-beta-D-manno-Heptose 1-phosphate <=> ADP-D-glycero-beta-D-manno-heptose. ATP + D-glycero-beta-D-manno-Heptose 1-phosphate <=> Diphosphate + ADP-D-glycero-beta-D-manno-heptose (R05644, EC 2.7.7.70). Catalysed by D-beta-D-heptose 7-phosphate kinase / D-beta-D-heptose 1-phosphate adenosyltransferase: CS0771_59070.
5. ADP-D-glycero-beta-D-manno-heptose <=> ADP-L-glycero-beta-D-manno-heptose. Reaction R05176. No gene is listed for this step.

C1-unit interconversion, prokaryotes (module M00140, partly present):
1. Tetrahydrofolate <=> 5,10-Methylenetetrahydrofolate. 5,10-Methylenetetrahydrofolate + Glycine + H2O <=> Tetrahydrofolate + L-Serine (R00945, EC 2.1.2.1). Catalysed by glycine hydroxymethyltransferase: glyA_1 (CS0771_22590), glyA_2 (CS0771_32110), glyA_3 (CS0771_70990), glyA_4 (CS0771_76600).
2. 5,10-Methylenetetrahydrofolate <=> 5,10-Methenyltetrahydrofolate. 5,10-Methylenetetrahydrofolate + NADP+ <=> 5,10-Methenyltetrahydrofolate + NADPH (R01220, EC 1.5.1.5). Catalysed by methylenetetrahydrofolate dehydrogenase (NADP+) / methenyltetrahydrofolate cyclohydrolase: folD (CS0771_51730).
3. 5,10-Methenyltetrahydrofolate <=> 10-Formyltetrahydrofolate. 5,10-Methenyltetrahydrofolate + H2O <=> 10-Formyltetrahydrofolate + H+ (R01655, EC 3.5.4.9). Catalysed by methylenetetrahydrofolate dehydrogenase (NADP+) / methenyltetrahydrofolate cyclohydrolase: folD.
4. 10-Formyltetrahydrofolate <=> Tetrahydrofolate. Reaction R00943. No gene is listed for this step.

Histidine degradation, histidine => N-formiminoglutamate => glutamate (module M00045, partly present):
1. L-Histidine <=> Urocanate. L-Histidine <=> Urocanate + Ammonia (R01168, EC 4.3.1.3). Catalysed by histidine ammonia-lyase: hutH (CS0771_03720).
2. Urocanate <=> 4-Imidazolone-5-propanoate. 4-Imidazolone-5-propanoate <=> Urocanate + H2O (R02914, EC 4.2.1.49). Catalysed by urocanate hydratase: hutU (CS0771_03680).
3. 4-Imidazolone-5-propanoate <=> N-Formimino-L-glutamate. 4-Imidazolone-5-propanoate + H2O <=> N-Formimino-L-glutamate (R02288, EC 3.5.2.7). Catalysed by imidazolonepropionase: hutI (CS0771_03710).
4. N-Formimino-L-glutamate <=> N-Formyl-L-glutamate. Reaction R02286. No gene is listed for this step.
5. N-Formyl-L-glutamate <=> L-Glutamate. Reaction R00525. No gene is listed for this step.

Propanoyl-CoA metabolism, propanoyl-CoA => succinyl-CoA (module M00741, partly present):
1. Propanoyl-CoA <=> (S)-Methylmalonyl-CoA. ATP + Propanoyl-CoA + HCO3- <=> ADP + Orthophosphate + (S)-Methylmalonyl-CoA (R01859, EC 6.4.1.3). Catalysed by acetyl-CoA/propionyl-CoA/long-chain acyl-CoA carboxylase, biotin carboxylase, biotin carboxyl carrier protein: CS0771_18790; acetyl-CoA/propionyl-CoA carboxylase carboxyl transferase subunit: accD6, CS0771_75750; propionyl-CoA/long-chain acyl-CoA carboxylase carboxyl transferase subunit: CS0771_18910.
2. (S)-Methylmalonyl-CoA <=> (R)-Methylmalonyl-CoA. (R)-Methylmalonyl-CoA <=> (S)-Methylmalonyl-CoA (R02765, EC 5.1.99.1). Catalysed by methylmalonyl-CoA/ethylmalonyl-CoA epimerase: mce (CS0771_21980).
3. (R)-Methylmalonyl-CoA <=> Succinyl-CoA (R00833, EC 5.4.99.2). Catalysed by methylmalonyl-CoA mutase, N-terminal domain: CS0771_18660.

Denitrification, nitrate => nitrogen (module M00529, partly present):
1. Nitrate <=> Nitrite. Reaction R00798 (nasC_1, CS0771_64550, CS0771_64540, nasA, nasC_2, CS0771_64520), as in step 1 of module M00530.
2. Nitrite <=> Nitric oxide. Nitric oxide + H2O + Ferricytochrome c <=> Nitrite + Ferrocytochrome c + H+ (R00783, EC 1.7.2.1). Catalysed by nitrite reductase (NO-forming): CS0771_64610, CS0771_64690. Alternatively: Nitric oxide + H2O + Oxidized azurin <=> Nitrite + Reduced azurin + H+ (R00785, EC 1.7.2.1). Catalysed by nitrite reductase (NO-forming): CS0771_64610, CS0771_64690.
3. Nitric oxide <=> Nitrous oxide. Reaction R00294. No gene is listed for this step.
4. Nitrous oxide <=> Nitrogen. Reaction R02804. No gene is listed for this step.

Isoleucine biosynthesis, pyruvate => 2-oxobutanoate (module M00535, partly present):
1. Pyruvate <=> (R)-2-Methylmalate. Reaction R07399. No gene is listed for this step.
2. (R)-2-Methylmalate <=> 2-Methylmaleate. (R)-2-Methylmalate <=> 2-Methylmaleate + H2O (R03896, EC 4.2.1.35). Catalysed by 3-isopropylmalate/(R)-2-methylmalate dehydratase large subunit: leuC; 3-isopropylmalate/(R)-2-methylmalate dehydratase small subunit: leuD.
3. 2-Methylmaleate <=> D-erythro-3-Methylmalate. 2-Methylmaleate + H2O <=> D-erythro-3-Methylmalate (R03898, EC 4.2.1.35). Catalysed by 3-isopropylmalate/(R)-2-methylmalate dehydratase large subunit: leuC; 3-isopropylmalate/(R)-2-methylmalate dehydratase small subunit: leuD.
4. D-erythro-3-Methylmalate <=> 2-Oxobutanoate. 2-Oxobutanoate + CO2 + NADH + H+ <=> D-erythro-3-Methylmalate + NAD+ (R00994, EC 1.1.1.85). Catalysed by 3-isopropylmalate dehydrogenase: leuB.

Thiamine salvage pathway, HMP/HET => TMP (module M00899, partly present):
1. 5-(2-Hydroxyethyl)-4-methylthiazole <=> 4-Methyl-5-(2-phosphooxyethyl)thiazole. Reaction R04448. No gene is listed for this step.
2. New starting compound: 4-Amino-5-hydroxymethyl-2-methylpyrimidine <=> 4-Amino-2-methyl-5-(phosphooxymethyl)pyrimidine. ATP + 4-Amino-5-hydroxymethyl-2-methylpyrimidine <=> ADP + 4-Amino-2-methyl-5-(phosphooxymethyl)pyrimidine (R03471, EC 2.7.1.49). Catalysed by hydroxymethylpyrimidine/phosphomethylpyrimidine kinase: thiD.
3. 4-Amino-2-methyl-5-(phosphooxymethyl)pyrimidine <=> 4-Amino-5-hydroxymethyl-2-methylpyrimidine diphosphate. Reaction R04509 (thiD), as in step 7 of module M00895.
4. 4-Amino-5-hydroxymethyl-2-methylpyrimidine diphosphate + 4-Methyl-5-(2-phosphooxyethyl)thiazole <=> Thiamin monophosphate. 4-Amino-5-hydroxymethyl-2-methylpyrimidine diphosphate + 4-Methyl-5-(2-phosphooxyethyl)thiazole <=> Diphosphate + Thiamin monophosphate (R03223, EC 2.5.1.3). Catalysed by thiamine-phosphate pyrophosphorylase: thiE_1, thiE_2.

Serine biosynthesis, glycerate-3P => serine (module M00020, partly present):
1. 3-Phospho-D-glycerate <=> 3-Phosphonooxypyruvate. 3-Phospho-D-glycerate + NAD+ <=> 3-Phosphonooxypyruvate + NADH + H+ (R01513, EC 1.1.1.95). Catalysed by D-3-phosphoglycerate dehydrogenase / 2-oxoglutarate reductase: CS0771_22650.
2. 3-Phosphonooxypyruvate <=> O-Phospho-L-serine. O-Phospho-L-serine + 2-Oxoglutarate <=> 3-Phosphonooxypyruvate + L-Glutamate (R04173, EC 2.6.1.52). Catalysed by phosphoserine aminotransferase: serC (CS0771_17120).
3. O-Phospho-L-serine <=> L-Serine. Reaction R00582. No gene is listed for this step.

Acylglycerol degradation (module M00098, partly present):
1. Triacylglycerol <=> 1,2-Diacyl-sn-glycerol. Triacylglycerol + H2O <=> 1,2-Diacyl-sn-glycerol + Fatty acid (R02250, EC 3.1.1.3). Catalysed by triacylglycerol lipase: CS0771_34770.
2. 1,2-Diacyl-sn-glycerol <=> 1-Acylglycerol. 1,2-Diacyl-sn-glycerol + H2O <=> 1-Acylglycerol + Fatty acid (R02687, EC 3.1.1.3). Catalysed by triacylglycerol lipase: CS0771_34770.
3. 1-Acylglycerol <=> Glycerol. Reaction R01351. No gene is listed for this step.

Staphyloferrin A biosynthesis, L-ornithine => staphyloferrin A (module M00876, partly present):
1. L-Ornithine <=> D-Ornithine. Reaction R00672. No gene is listed for this step.
2. D-Ornithine + Citrate <=> N5-Citryl-D-ornithine. D-Ornithine + Citrate + ATP <=> N5-Citryl-D-ornithine + AMP + Diphosphate (R12353, EC 6.3.2.58). Catalysed by D-ornithine---citrate ligase: CS0771_66380.
3. N5-Citryl-D-ornithine + Citrate <=> Staphyloferrin A. N5-Citryl-D-ornithine + Citrate + ATP <=> Staphyloferrin A + AMP + Diphosphate (R12354, EC 6.3.2.57). Catalysed by staphyloferrin A synthase: CS0771_66370.

Zeaxanthin biosynthesis, lycopene => beta-carotene => zeaxanthin (module M01045, partly present):
1. Lycopene <=> gamma-Carotene (R05341, EC 5.5.1.19). Catalysed by lycopene beta-cyclase: CS0771_70290.
2. gamma-Carotene <=> beta-Carotene (R03824, EC 5.5.1.19). Catalysed by lycopene beta-cyclase: CS0771_70290.
3. beta-Carotene => beta-Cryptoxanthin. Reaction R07558. No gene is listed for this step.
4. beta-Cryptoxanthin => Zeaxanthin. Reaction R07559. No gene is listed for this step.

Further reactions:
  Acetoacetyl-[acp] <=> (3R)-3-Hydroxybutanoyl-[acyl-carrier protein]. (3R)-3-Hydroxybutanoyl-[acyl-carrier protein] + NADP+ <=> Acetoacetyl-[acp] + NADPH + H+ (R04533, EC 1.1.1.100). Catalysed by 3-oxoacyl-[acyl-carrier protein] reductase: CS0771_00400, fabG_1 (CS0771_05630), CS0771_08150, fabG_2 (CS0771_14730), CS0771_20990, fabG_4 (CS0771_48030), fabG_5 (CS0771_68030), CS0771_75960.
  But-2-enoyl-[acyl-carrier protein] <=> Butyryl-[acp]. Butyryl-[acp] + NADP+ <=> But-2-enoyl-[acyl-carrier protein] + NADPH + H+ (R04430, EC 1.3.1.104). Catalysed by enoyl-[acyl-carrier protein] reductase III: fabL (CS0771_54770).
  Butyryl-[acp] + Malonyl-[acyl-carrier protein] <=> 3-Oxohexanoyl-[acp]. Butyryl-[acp] + Malonyl-[acyl-carrier protein] <=> 3-Oxohexanoyl-[acp] + CO2 + Acyl-carrier protein (R04952, EC 2.3.1.179). Catalysed by 3-oxoacyl-[acyl-carrier-protein] synthase II: CS0771_15340, CS0771_15550, CS0771_40050, CS0771_54790, CS0771_54810, fabF_2, CS0771_77160.
  3-Oxohexanoyl-[acp] <=> (3R)-3-Hydroxyhexanoyl-[acyl-carrier protein]. (3R)-3-Hydroxyhexanoyl-[acyl-carrier protein] + NADP+ <=> 3-Oxohexanoyl-[acp] + NADPH + H+ (R04953, EC 1.1.1.100). Catalysed by 3-oxoacyl-[acyl-carrier protein] reductase: CS0771_00400, fabG_1, CS0771_08150, fabG_2, CS0771_20990, fabG_4, fabG_5, CS0771_75960.
  trans-Hex-2-enoyl-[acp] <=> Hexanoyl-[acp]. Hexanoyl-[acp] + NADP+ <=> trans-Hex-2-enoyl-[acp] + NADPH + H+ (R04956, EC 1.3.1.104). Catalysed by enoyl-[acyl-carrier protein] reductase III: fabL.
  Hexanoyl-[acp] + Malonyl-[acyl-carrier protein] <=> 3-Oxooctanoyl-[acp]. Hexanoyl-[acp] + Malonyl-[acyl-carrier protein] <=> 3-Oxooctanoyl-[acp] + CO2 + Acyl-carrier protein (R04957, EC 2.3.1.179). Catalysed by 3-oxoacyl-[acyl-carrier-protein] synthase II: CS0771_15340, CS0771_15550, CS0771_40050, CS0771_54790, CS0771_54810, fabF_2, CS0771_77160.
  3-Oxooctanoyl-[acp] <=> (3R)-3-Hydroxyoctanoyl-[acyl-carrier protein]. (3R)-3-Hydroxyoctanoyl-[acyl-carrier protein] + NADP+ <=> 3-Oxooctanoyl-[acp] + NADPH + H+ (R04536, EC 1.1.1.100). Catalysed by 3-oxoacyl-[acyl-carrier protein] reductase: CS0771_00400, fabG_1, CS0771_08150, fabG_2, CS0771_20990, fabG_4, fabG_5, CS0771_75960.
  trans-Oct-2-enoyl-[acp] <=> Octanoyl-[acp]. Octanoyl-[acp] + NADP+ <=> trans-Oct-2-enoyl-[acp] + NADPH + H+ (R04959, EC 1.3.1.104). Catalysed by enoyl-[acyl-carrier protein] reductase III: fabL.
  Octanoyl-[acp] + Malonyl-[acyl-carrier protein] <=> 3-Oxodecanoyl-[acp]. Octanoyl-[acp] + Malonyl-[acyl-carrier protein] <=> 3-Oxodecanoyl-[acp] + CO2 + Acyl-carrier protein (R04960, EC 2.3.1.179). Catalysed by 3-oxoacyl-[acyl-carrier-protein] synthase II: CS0771_15340, CS0771_15550, CS0771_40050, CS0771_54790, CS0771_54810, fabF_2, CS0771_77160.
  3-Oxodecanoyl-[acp] <=> (3R)-3-Hydroxydecanoyl-[acyl-carrier protein]. (3R)-3-Hydroxydecanoyl-[acyl-carrier protein] + NADP+ <=> 3-Oxodecanoyl-[acp] + NADPH (R04534, EC 1.1.1.100). Catalysed by 3-oxoacyl-[acyl-carrier protein] reductase: CS0771_00400, fabG_1, CS0771_08150, fabG_2, CS0771_20990, fabG_4, fabG_5, CS0771_75960.
  trans-Dec-2-enoyl-[acp] <=> Decanoyl-[acp]. Decanoyl-[acp] + NADP+ <=> trans-Dec-2-enoyl-[acp] + NADPH + H+ (R04962, EC 1.3.1.104). Catalysed by enoyl-[acyl-carrier protein] reductase III: fabL.
  Decanoyl-[acp] + Malonyl-[acyl-carrier protein] <=> 3-Oxododecanoyl-[acp]. Decanoyl-[acp] + Malonyl-[acyl-carrier protein] <=> 3-Oxododecanoyl-[acp] + CO2 + Acyl-carrier protein (R04963, EC 2.3.1.179). Catalysed by 3-oxoacyl-[acyl-carrier-protein] synthase II: CS0771_15340, CS0771_15550, CS0771_40050, CS0771_54790, CS0771_54810, fabF_2, CS0771_77160.
  3-Oxododecanoyl-[acp] <=> (3R)-3-Hydroxydodecanoyl-[acyl-carrier protein]. (3R)-3-Hydroxydodecanoyl-[acyl-carrier protein] + NADP+ <=> 3-Oxododecanoyl-[acp] + NADPH + H+ (R04964, EC 1.1.1.100). Catalysed by 3-oxoacyl-[acyl-carrier protein] reductase: CS0771_00400, fabG_1, CS0771_08150, fabG_2, CS0771_20990, fabG_4, fabG_5, CS0771_75960.
  trans-Dodec-2-enoyl-[acp] <=> Dodecanoyl-[acyl-carrier protein]. Dodecanoyl-[acyl-carrier protein] + NADP+ <=> trans-Dodec-2-enoyl-[acp] + NADPH + H+ (R04725, EC 1.3.1.104). Catalysed by enoyl-[acyl-carrier protein] reductase III: fabL.
  Dodecanoyl-[acyl-carrier protein] + Malonyl-[acyl-carrier protein] <=> 3-Oxotetradecanoyl-[acp]. Dodecanoyl-[acyl-carrier protein] + Malonyl-[acyl-carrier protein] <=> 3-Oxotetradecanoyl-[acp] + CO2 + Acyl-carrier protein (R04726, EC 2.3.1.179). Catalysed by 3-oxoacyl-[acyl-carrier-protein] synthase II: CS0771_15340, CS0771_15550, CS0771_40050, CS0771_54790, CS0771_54810, fabF_2, CS0771_77160.
  3-Oxotetradecanoyl-[acp] <=> (3R)-3-Hydroxytetradecanoyl-[acyl-carrier protein]. (3R)-3-Hydroxytetradecanoyl-[acyl-carrier protein] + NADP+ <=> 3-Oxotetradecanoyl-[acp] + NADPH + H+ (R04566, EC 1.1.1.100). Catalysed by 3-oxoacyl-[acyl-carrier protein] reductase: CS0771_00400, fabG_1, CS0771_08150, fabG_2, CS0771_20990, fabG_4, fabG_5, CS0771_75960.
  trans-Tetradec-2-enoyl-[acp] <=> Tetradecanoyl-[acp]. Tetradecanoyl-[acp] + NADP+ <=> trans-Tetradec-2-enoyl-[acp] + NADPH + H+ (R04967, EC 1.3.1.104). Catalysed by enoyl-[acyl-carrier protein] reductase III: fabL.
  Tetradecanoyl-[acp] + Malonyl-[acyl-carrier protein] <=> 3-Oxohexadecanoyl-[acp]. Tetradecanoyl-[acp] + Malonyl-[acyl-carrier protein] <=> 3-Oxohexadecanoyl-[acp] + CO2 + Acyl-carrier protein (R04968, EC 2.3.1.179). Catalysed by 3-oxoacyl-[acyl-carrier-protein] synthase II: CS0771_15340, CS0771_15550, CS0771_40050, CS0771_54790, CS0771_54810, fabF_2, CS0771_77160.
  3-Oxohexadecanoyl-[acp] <=> (3R)-3-Hydroxypalmitoyl-[acyl-carrier protein]. (3R)-3-Hydroxypalmitoyl-[acyl-carrier protein] + NADP+ <=> 3-Oxohexadecanoyl-[acp] + NADPH + H+ (R04543, EC 1.1.1.100). Catalysed by 3-oxoacyl-[acyl-carrier protein] reductase: CS0771_00400, fabG_1, CS0771_08150, fabG_2, CS0771_20990, fabG_4, fabG_5, CS0771_75960.
  trans-Hexadec-2-enoyl-[acp] <=> Hexadecanoyl-[acp]. Hexadecanoyl-[acp] + NADP+ <=> trans-Hexadec-2-enoyl-[acp] + NADPH + H+ (R04970, EC 1.3.1.104). Catalysed by enoyl-[acyl-carrier protein] reductase III: fabL.
  (25R)-3alpha,7alpha,12alpha-Trihydroxy-5beta-cholestan-26-oyl-CoA <=> (25S)-3alpha,7alpha,12alpha-Trihydroxy-5beta-cholestan-26-oyl-CoA (R08734, EC 5.1.99.4). Catalysed by alpha-methylacyl-CoA racemase: mcr (CS0771_49410).
  (25R)-3alpha,7alpha-Dihydroxy-5beta-cholestanoyl-CoA <=> (25S)-3alpha,7alpha-Dihydroxy-5beta-cholestanoyl-CoA (R08739, EC 5.1.99.4). Catalysed by alpha-methylacyl-CoA racemase: mcr.
  3-Oxopropanoate <=> 3-Hydroxypropanoate. 3-Hydroxypropanoate + NADP+ <=> 3-Oxopropanoate + NADPH + H+ (R09289, EC 1.1.1.-). Catalysed by 3-hydroxypropanoate dehydrogenase: CS0771_06660.
  3-Hydroxypropionyl-CoA <=> Propenoyl-CoA. 3-Hydroxypropionyl-CoA <=> Propenoyl-CoA + H2O (R03045, EC 4.2.1.17). Catalysed by enoyl-CoA hydratase: CS0771_22220.
  Malonyl-CoA <=> 3,5,7,9,11,13,15-Heptaoxo-hexadecanoyl-[acp]. 8 Malonyl-CoA + Acyl-carrier protein <=> 3,5,7,9,11,13,15-Heptaoxo-hexadecanoyl-[acp] + 8 CO2 + 8 CoA (R09258, EC 2.3.1.-). Catalysed by minimal PKS ketosynthase (KS/KS alpha): fabF_1 (CS0771_73180); minimal PKS chain-length factor (CLF/KS beta): CS0771_73190; minimal PKS acyl carrier protein: CS0771_73140.
  3,5,7,9,11,13,15-Heptaoxo-hexadecanoyl-[acp] <=> 7,9,12-Octaketide intermediate 1 (R09259). Catalysed by minimal PKS ketosynthase (KS/KS alpha): fabF_1; minimal PKS chain-length factor (CLF/KS beta): CS0771_73190; minimal PKS acyl carrier protein: CS0771_73140.
  Malonamoyl-[acyl-carrier protein] + Malonyl-CoA <=> 18-Carbamoyl-3,5,7,9,11,13,15,17-octaoxooctadecanoyl-[acp]. Malonamoyl-[acyl-carrier protein] + 8 Malonyl-CoA <=> 18-Carbamoyl-3,5,7,9,11,13,15,17-octaoxooctadecanoyl-[acp] + 8 CO2 + 8 CoA (R11516, EC 2.3.1.260). Catalysed by minimal PKS ketosynthase (KS/KS alpha): fabF_1; minimal PKS chain-length factor (CLF/KS beta): CS0771_73190; minimal PKS acyl carrier protein: CS0771_73140.
  Nonaketamide monocyclic intermediate <=> Nonaketamide tricyclic intermediate (R09188). Catalysed by cyclase: CS0771_73090.
  Malonyl-CoA <=> 3,5,7,9,11,13,15,17,19-Nonaoxo-eicosanoyl-[acp]. 10 Malonyl-CoA + Acyl-carrier protein <=> 3,5,7,9,11,13,15,17,19-Nonaoxo-eicosanoyl-[acp] + 10 CO2 + 10 CoA (R06643, EC 2.3.1.235, 2.3.1.-). Catalysed by minimal PKS ketosynthase (KS/KS alpha): fabF_1; minimal PKS chain-length factor (CLF/KS beta): CS0771_73190; minimal PKS acyl carrier protein: CS0771_73140.
  7,9,12-Decaketide intermediate 3 <=> Deoxynogalonate (R09325). Catalysed by cyclase: CS0771_73090.
  7,12-Decaketide intermediate 1 <=> Decaketide tricyclic intermediate (R09350). Catalysed by cyclase: CS0771_73090.
  Long-chain trans-2-enoyl-[acyl-carrier protein] => Long-chain acyl-[acyl-carrier protein]. Long-chain acyl-[acyl-carrier protein] + NAD+ <=> Long-chain trans-2-enoyl-[acyl-carrier protein] + NADH + H+ (R13261, EC 1.3.1.118). Catalysed by meromycolic acid enoyl-[acyl-carrier protein] reductase: CS0771_54740, CS0771_71470.
  Very-long-chain trans-2-enoyl-[acyl-carrier protein] => Very-long-chain acyl-[acyl-carrier protein]. Very-long-chain acyl-[acyl-carrier protein] + NAD+ <=> Very-long-chain trans-2-enoyl-[acyl-carrier protein] + NADH + H+ (R13265, EC 1.3.1.118). Catalysed by meromycolic acid enoyl-[acyl-carrier protein] reductase: CS0771_54740, CS0771_71470.
  Ultra-long-chain mono-unsaturated trans-2-enoyl-[acyl-carrier protein] <=> Ultra-long-chain mono-unsaturated acyl-[acyl-carrier protein]. Ultra-long-chain mono-unsaturated acyl-[acyl-carrier protein] + NAD+ <=> Ultra-long-chain mono-unsaturated trans-2-enoyl-[acyl-carrier protein] + NADH + H+ (R13269, EC 1.3.1.118). Catalysed by meromycolic acid enoyl-[acyl-carrier protein] reductase: CS0771_54740, CS0771_71470.
  Ultra-long-chain di-unsaturated trans-2-enoyl-[acyl-carrier protein] <=> Ultra-long-chain di-unsaturated acyl-[acyl-carrier protein]. Ultra-long-chain di-unsaturated acyl-[acyl-carrier protein] + NAD+ <=> Ultra-long-chain di-unsaturated trans-2-enoyl-[acyl-carrier protein] + NADH + H+ (R13273, EC 1.3.1.118). Catalysed by meromycolic acid enoyl-[acyl-carrier protein] reductase: CS0771_54740, CS0771_71470.
